AGORA2 Helicobacter pylori 35A: Phenylpropanoid biosynthesis
Organism: Helicobacter pylori 35A
4 reactions and 2 genes.
Reactions are grouped by the subsystem they have in other AGORA2 strains.

- Coniferaldehyde + Water + Nicotinamide adenine dinucleotide phosphate <=> Ferulate + 2 proton + Nicotinamide adenine dinucleotide phosphate - reduced in the cytoplasm. Coniferyl aldehyde:NADP oxidoreductase, encoded by HMPREF4655_RS02305 or WP_000418271.1.
- Coniferaldehyde + Water + Nicotinamide adenine dinucleotide <=> Ferulate + 2 proton + Nicotinamide adenine dinucleotide - reduced in the cytoplasm. Coniferyl aldehyde:NAD oxidoreductase, encoded by WP_000418271.1 or HMPREF4655_RS02305.
- Water + Nicotinamide adenine dinucleotide phosphate + Sinapaldehyde <=> 2 proton + Nicotinamide adenine dinucleotide phosphate - reduced + Sinapate in the cytoplasm. sinapoyl aldehyde:NADP oxidoreductase, encoded by WP_000418271.1 or HMPREF4655_RS02305.
- Water + Nicotinamide adenine dinucleotide + Sinapaldehyde <=> 2 proton + Nicotinamide adenine dinucleotide - reduced + Sinapate in the cytoplasm. sinapoyl aldehyde:NAD oxidoreductase, encoded by HMPREF4655_RS02305 or WP_000418271.1.

Genes: HMPREF4655_RS02305, WP_000418271.1